Organism: Rattus norvegicus
Category: Metabolic

Description:
A triglyceride (TG, triacylglycerol, TAG, or triacylglyceride) is an ester derived from glycerol and three fatty acids. Triglycerides are the main constituents of body fat in humans and other animals, as well as vegetable fat. They are also present in the blood to enable the bidirectional transference of adipose fat and blood glucose from the liver, and are a major component of human skin oils (Wikipedia). De novo biosynthesis of triglycerides is also known as the phosphatidic acid pathway, and it is mainly associated with the liver and adipose tissue. All membrane-localized enzymes are coloured dark green in the image. First, dihydroxyacetone phosphate (or glycerone phosphate) from glycolysis is used by the cytosolic enzyme glycerol-3-phosphate dehydrogenase [NAD(+)] to synthesize sn-glycerol 3-phosphate. Second, the mitochondrial outer membrane enzyme glycerol-3-phosphate acyltransferase esterifies an acyl-group to the sn-1 position of sn-glycerol 3-phosphate to form 1-acyl-sn-glycerol 3-phosphate (lysophosphatidic acid or LPA). The next three steps are localized to the endoplasmic reticulum membrane. The enzyme 1-acyl-sn-glycerol-3-phosphate acyltransferase converts LPA into phosphatidic acid (1,2-diacyl-sn-glycerol 3-phosphate) by esterifying an acyl-group to the sn-2 position of the glycerol backbone. Next, magnesium-dependent phosphatidate phosphatase catalyzes the conversion of phosphatidic acid into diacylglycerol. Last, the enzyme diacylglycerol O-acyltransferase synthesizes triacylglycerol from diacylglycerol and a fatty acyl-CoA.

Proteins:
Glycerol-3-phosphate dehydrogenase [NAD(+)] (Gpd1l, D3ZAP9); Glycerol-3-phosphate acyltransferase 2, mitochondrial (Gpat2, D3ZI76); 1-acylglycerol-3-phosphate O-acyltransferase 1; Lipin 2; Diacylglycerol O-acyltransferase 1 (Dgat1, Q9ERM3)

Metabolites:
Coenzyme A; DG(16:0/20:1(11Z)/0:0); Dihomo-gamma-Linolenoyl-CoA; Dihydroxyacetone phosphate; Glycerol 3-phosphate; Gondoyl-CoA; Hydrogen Ion; LPA(16:0/0:0); NAD; NADH; PA(16:0/20:1(11Z)); Palmityl-CoA; Phosphate; TG(16:0/20:1(11Z)/20:3(8Z,11Z,14Z)); Water

Reactions and transport:
1. NADH + Dihydroxyacetone phosphate + Hydrogen Ion => NAD + Glycerol 3-phosphate; catalyst: Glycerol-3-phosphate dehydrogenase [NAD(+)], cytoplasmic (Gpd1l)
2. Palmityl-CoA + Glycerol 3-phosphate => Coenzyme A + LPA(16:0/0:0); catalyst: Glycerol-3-phosphate acyltransferase 2, mitochondrial (Gpat2)
3. Transport: LPA(16:0/0:0) [Mitochondrial Outer Membrane] => LPA(16:0/0:0) [Endoplasmic Reticulum Membrane]
4. Gondoyl-CoA + LPA(16:0/0:0) => Coenzyme A + PA(16:0/20:1(11Z)); catalyst: 1-acylglycerol-3-phosphate O-acyltransferase 1
5. Water + PA(16:0/20:1(11Z)) => DG(16:0/20:1(11Z)/0:0) + Phosphate; catalyst: Lipin 2
6. DG(16:0/20:1(11Z)/0:0) + Dihomo-gamma-Linolenoyl-CoA => Coenzyme A + TG(16:0/20:1(11Z)/20:3(8Z,11Z,14Z)); catalyst: Diacylglycerol O-acyltransferase (Dgat1)

Linked pathways:
Glycolysis via Dihydroxyacetone phosphate

Pathway: De Novo Triacylglycerol Biosynthesis TG(16:0/20:1(11Z)/20:3(8Z,11Z,14Z)) (SMP0089352, PW090372)